Folate metabolism in Escherichia coli 2747800
Subsystem of AGORA2 Escherichia coli 2747800, a genome-scale metabolic model of Escherichia coli 2747800, version 2.01. It holds 29 reactions and 34 genes.

- chorismate + L-glutamine => 4-amino-4-deoxychorismate + L-glutamate in the cytosol. 4-amino-4-deoxychorismate synthase (EC 2.6.1.85), encoded by 1116010.3.2055_22.peg or 1116010.3.3752_21.peg.
- 4-amino-4-deoxychorismate => 4-Aminobenzoate + H+ + Pyruvate in the cytosol. 4-aminobenzoate synthase (EC 4.1.3.38), encoded by 1116010.3.1268.peg.
- 2-Amino-4-hydroxy-6-hydroxymethyl-7,8-dihydropteridine + 4-Aminobenzoate => Dihydropteroate + H2O in the cytosol. dihydropteroate synthase (EC 2.5.1.15), encoded by (EC2747800_RS18240 or WP_000764731.1) or WP_000445231.1.
- ATP + Dihydropteroate + L-glutamate => ADP + 7,8-Dihydrofolate + H+ + phosphate in the cytosol. dihydrofolate synthase (EC 6.3.2.12), encoded by 1116010.3.2562_11_19.peg.
- 7,8-Dihydrofolate + NADP+ <=> Folate + NADPH in the cytosol. dihydrofolate reductase (EC 1.5.1.3), encoded by EC2747800_RS09310 or (EC2747800_RS00225 or WP_000624375.1).
- 7,8-Dihydrofolate + H+ + NADPH <=> NADP+ + 5,6,7,8-Tetrahydrofolate in the cytosol. Dihydrofolate Reductase (EC 1.5.1.3), encoded by 1116010.3.43_12.peg.
- 5-formyltetrahydrofolate(2-) + L-glutamate <=> H+ + N-Formyl-L-glutamate + 5,6,7,8-Tetrahydrofolate in the cytosol. 5-Formyltetrahydrofolate:L-glutamate N-formiminotransferase, encoded by EC2747800_RS18780 or WP_000004432.1 or WP_001300269.1 or EC2747800_RS28940.
- ATP + L-glutamate + 5,6,7,8-Tetrahydrofolate => ADP + H+ + phosphate + Tetrahydrofolyl-[Glu](2) in the cytosol. TetrahydrofolateL-glutamate gamma-ligase (ADP-forming) (EC 6.3.2.17), encoded by 1116010.3.2562_11_19.peg.
- 5-Formiminotetrahydrofolate + L-glutamate <=> N-Formimidoyl-L-glutamate + H+ + 5,6,7,8-Tetrahydrofolate in the cytosol. Glutamate formiminotransferase (EC 2.1.2.5) @ Glutamate formyltransferase, encoded by EC2747800_RS18780 or WP_001300269.1 or WP_000004432.1 or EC2747800_RS28940.
- Glycine + NAD+ + 5,6,7,8-Tetrahydrofolate => CO2 + 5,10-Methylenetetrahydrofolate + NADH + Ammonium in the cytosol. Glycine Cleavage System (EC 2.1.2.10), encoded by EC2747800_RS13860 or WP_001028614.1.
- 5-Methyltetrahydrofolate + NADP+ <=> 2 H+ + 5,10-Methylenetetrahydrofolate + NADPH in the cytosol. methylenetetrahydrofolate reductase NADPH2 (EC 1.5.1.20), encoded by EC2747800_RS21775 or WP_000007520.1.
- 5,10-Methylenetetrahydrofolate + NADP+ <=> 5,10-Methenyltetrahydrofolate + NADPH in the cytosol. Methylenetetrahydrofolate Dehydrogenase (NADP) (EC 1.5.1.5), encoded by EC2747800_RS03065 and EC2747800_RS03065.
- 5-formyltetrahydrofolate(2-) + H+ <=> H2O + 5,10-Methenyltetrahydrofolate in the cytosol. aminomethyltransferase, encoded by EC2747800_RS13860 or WP_001028614.1.
- H2O + 5,10-Methenyltetrahydrofolate <=> 10-Formyltetrahydrofolate + H+ in the cytosol. Methenyltetrahydrofolate Cyclohydrolase (EC 3.5.4.9), encoded by EC2747800_RS03065 and EC2747800_RS03065.
- 10-Formyltetrahydrofolate + ATP + 4 L-glutamate => 10-formyltetrahydrofolate-[Glu](5) + ADP + 3 H2O + H+ + phosphate in the cytosol. Folylpolyglutamate Synthetase (10Fthf) (EC 6.3.2.17), encoded by EC2747800_RS13010 and EC2747800_RS13010.
- 10-Formyltetrahydrofolate + H2O => Formate + H+ + 5,6,7,8-Tetrahydrofolate in the cytosol. formyltetrahydrofolate deformylase (EC 3.5.1.10), encoded by WP_000555849.1 or EC2747800_RS07300.
- N2-Formyl-N1-(5-phospho-D-ribosyl)glycinamide + 2 H+ + 5,6,7,8-Tetrahydrofolate <=> N1-(5-Phospho-D-ribosyl)glycinamide + H2O + 5,10-Methenyltetrahydrofolate in the cytosol. rxn03005, encoded by WP_001028614.1 or EC2747800_RS13860.
- 2-Amino-4-hydroxy-6-hydroxymethyl-7,8-dihydropteridine diphosphate + 4-Aminobenzoate => Dihydropteroate + Diphosphate in the cytosol. dihydropteroate synthase (EC 2.5.1.15), encoded by 1116010.3.3593.peg.
- 7,8-dihydroneopterin 3-triphosphate(4-) + 3 H2O => Dihydroneopterin + 2 H+ + 3 phosphate in the cytosol. alkaline phosphatase (Dihydroneopterin) (EC 3.1.3.1), encoded by EC2747800_RS02315 or WP_000814412.1.
- Dihydroneopterin => 2-Amino-4-hydroxy-6-hydroxymethyl-7,8-dihydropteridine + glycolaldehyde in the cytosol. dihydroneopterin aldolase (EC 4.1.2.25), encoded by 1116010.3.3465_7.peg.
- 2-Amino-4-hydroxy-6-hydroxymethyl-7,8-dihydropteridine + ATP => 2-Amino-4-hydroxy-6-hydroxymethyl-7,8-dihydropteridine diphosphate + AMP + H+ in the cytosol. 2-amino-4-hydroxy-6-hydroxymethyldihydropteridine diphosphokinase (EC 2.7.6.3), encoded by 1116010.3.141.peg.
- meso-2,6-Diaminoheptanedioate + H2O + NADP+ <=> H+ + L-2-Amino-6-oxopimelate + NADPH + Ammonium in the cytosol. Meso-diaminopimelate D-dehydrogenase (EC 1.4.1.16), encoded by 1116010.3.3112.peg.
- 7,8-dihydroneopterin 3-triphosphate(4-) + H2O => Dihydroneopterin monophosphate + H+ + Diphosphate in the cytosol. Dihydroneopterin triphosphate pyrophosphatase (EC 3.6.1.-), no gene assigned.
- Dihydroneopterin monophosphate + H2O => Dihydroneopterin + phosphate in the cytosol. Dihydroneopterin monophosphate dephosphorylase (EC 3.6.1.-), no gene assigned.
- 5-formyltetrahydrofolate(2-) + ATP => ADP + 5,10-Methenyltetrahydrofolate + phosphate in the cytosol. 5-Formethyltetrahydrofolate Cyclo-Ligase (EC 6.3.3.2), encoded by EC2747800_RS16265 or WP_000192748.1.
- GTP + H2O => Formamidopyrimidine nucleoside triphosphate in the cytosol. GTP 7, 8-8, 9-Dihydrolase (EC 3.5.4.16), encoded by EC2747800_RS12225 or (WP_001065694.1 or EC2747800_RS20260).
- Formamidopyrimidine nucleoside triphosphate + H2O => 2,5-Diaminopyrimidine nucleoside triphosphate + Formate + H+ in the cytosol. Formamidopyrimidine Nucleoside Triphosphate 7, 8-8, 9-Dihydrolase (EC 3.5.4.16), encoded by EC2747800_RS12225 or (WP_001065694.1 or EC2747800_RS20260).
- 2,5-Diaminopyrimidine nucleoside triphosphate => 2,5-Diamino-6-(5-triphosphoryl-3,4-trihydroxy-2-oxopentyl)- amino-4-oxopyrimidine in the cytosol. GTP 7, 8-8, 9-Dihydrolase (EC 3.5.4.16), encoded by EC2747800_RS12225 or (EC2747800_RS20260 or WP_001065694.1).
- 7,8-dihydroneopterin 3-triphosphate(4-) + H2O => 2,5-Diamino-6-(5-triphosphoryl-3,4-trihydroxy-2-oxopentyl)- amino-4-oxopyrimidine in the cytosol. 2-Amino-4-Hydroxy-6- (Erythro-1, 2, 3-Trihydroxypropyl) Dihydropteridine Triphosphate 7, 8-8, 9-Dihydrolase (EC 3.5.4.16), encoded by EC2747800_RS12225 or (EC2747800_RS20260 or WP_001065694.1).

Genes: EC2747800_RS18780, WP_000004432.1, WP_001300269.1, EC2747800_RS28940, 1116010.3.1268.peg, 1116010.3.2055_22.peg, 1116010.3.3752_21.peg, EC2747800_RS02315, WP_000814412.1, 1116010.3.3112.peg, EC2747800_RS09310, EC2747800_RS00225, WP_000624375.1, 1116010.3.43_12.peg, 1116010.3.2562_11_19.peg, 1116010.3.3465_7.peg, EC2747800_RS18240, WP_000764731.1, WP_000445231.1, 1116010.3.3593.peg, EC2747800_RS13860, WP_001028614.1, EC2747800_RS13010, EC2747800_RS16265, WP_000192748.1, WP_000555849.1, EC2747800_RS07300, 1116010.3.141.peg, EC2747800_RS21775, WP_000007520.1, EC2747800_RS03065, EC2747800_RS12225, WP_001065694.1, EC2747800_RS20260